A KEGG organism pathway
Organism: Xanthomonas sp. CFBP 8443 (Prokaryotes > Bacteria > other Gammaproteobacteria > Xanthomonas)
Genes are placed on KEGG's reference pathway by orthology. The organism may not use every step.
Only part of this genome's gene assignments is listed here.

Reactions
- D-Xylulose <=> D-Xylulose 5-phosphate. ATP + D-Xylulose <=> ADP + D-Xylulose 5-phosphate (R01639, EC 2.7.1.17). Catalysed by xylulokinase: xylB (NUG20_09750).
- D-Glucose 1-phosphate => UDP-glucose. UTP + D-Glucose 1-phosphate <=> Diphosphate + UDP-glucose (R00289, EC 2.7.7.9). Catalysed by UTP--glucose-1-phosphate uridylyltransferase: galU (NUG20_11715).
- D-Glucuronate <=> D-Fructuronate (R01482, EC 5.3.1.12). Catalysed by glucuronate isomerase: uxaC (NUG20_00670).
- D-Galacturonate <=> D-Tagaturonate (R01983, EC 5.3.1.12). Catalysed by glucuronate isomerase: uxaC.
- 2-Dehydro-3-deoxy-D-gluconate <=> (4S)-4,6-Dihydroxy-2,5-dioxohexanoate. 2-Dehydro-3-deoxy-D-gluconate + NAD+ <=> (4S)-4,6-Dihydroxy-2,5-dioxohexanoate + NADH + H+ (R01542, EC 1.1.1.127). Catalysed by 2-dehydro-3-deoxy-D-gluconate 5-dehydrogenase: kduD (NUG20_21635).

Name of this pathway: Pentose and glucuronate interconversions - Xanthomonas sp. CFBP 8443
KEGG pathway xaf00040
Class: Metabolism > Carbohydrate metabolism
